model (mjenior/Klebsiella_2021): Reactions with no subsystem
Organism: Klebsiella pneumoniae subsp. pneumoniae MGH 78578
1 reaction and 3 genes.

1. Flavodoxin reductase (NADPH), EC 1.19.1.1
   Flavodoxin (oxidized) - obsolete + H+ + NADPH -> Flavodoxin (reduced) - obsolete + NADP+  (cytosol)
   Genes: (fpr and fldB) or (fpr and fldA)
   KEGG R11485; MetaNetX MNXR99598